Organism: Rattus norvegicus
Category: Metabolic

Description:
A triglyceride (TG, triacylglycerol, TAG, or triacylglyceride) is an ester derived from glycerol and three fatty acids. Triglycerides are the main constituents of body fat in humans and other animals, as well as vegetable fat. They are also present in the blood to enable the bidirectional transference of adipose fat and blood glucose from the liver, and are a major component of human skin oils (Wikipedia). De novo biosynthesis of triglycerides is also known as the phosphatidic acid pathway, and it is mainly associated with the liver and adipose tissue. All membrane-localized enzymes are coloured dark green in the image. First, dihydroxyacetone phosphate (or glycerone phosphate) from glycolysis is used by the cytosolic enzyme glycerol-3-phosphate dehydrogenase [NAD(+)] to synthesize sn-glycerol 3-phosphate. Second, the mitochondrial outer membrane enzyme glycerol-3-phosphate acyltransferase esterifies an acyl-group to the sn-1 position of sn-glycerol 3-phosphate to form 1-acyl-sn-glycerol 3-phosphate (lysophosphatidic acid or LPA). The next three steps are localized to the endoplasmic reticulum membrane. The enzyme 1-acyl-sn-glycerol-3-phosphate acyltransferase converts LPA into phosphatidic acid (1,2-diacyl-sn-glycerol 3-phosphate) by esterifying an acyl-group to the sn-2 position of the glycerol backbone. Next, magnesium-dependent phosphatidate phosphatase catalyzes the conversion of phosphatidic acid into diacylglycerol. Last, the enzyme diacylglycerol O-acyltransferase synthesizes triacylglycerol from diacylglycerol and a fatty acyl-CoA.

Steps:
1. NADH + Dihydroxyacetone phosphate + Hydrogen Ion => NAD + Glycerol 3-phosphate; catalyst: Glycerol-3-phosphate dehydrogenase [NAD(+)], cytoplasmic (Gpd1l)
2. Linoleoyl-CoA + Glycerol 3-phosphate => Coenzyme A + LPA(18:2(9Z,12Z)/0:0); catalyst: Glycerol-3-phosphate acyltransferase 2, mitochondrial (Gpat2)
3. Transport: LPA(18:2(9Z,12Z)/0:0) [Mitochondrial Outer Membrane] => LPA(18:2(9Z,12Z)/0:0) [Endoplasmic Reticulum Membrane]
4. LPA(18:2(9Z,12Z)/0:0) + Eicosadienoyl-CoA => Coenzyme A + PA(18:2(9Z,12Z)/20:2(11Z,14Z)); catalyst: 1-acylglycerol-3-phosphate O-acyltransferase 1
5. Water + PA(18:2(9Z,12Z)/20:2(11Z,14Z)) => Phosphate + DG(18:2(9Z,12Z)/20:2(11Z,14Z)/0:0); catalyst: Lipin 2
6. Eicosapentaenoyl-CoA + DG(18:2(9Z,12Z)/20:2(11Z,14Z)/0:0) => Coenzyme A + TG(18:2(9Z,12Z)/20:2(11Z,14Z)/20:5(5Z,8Z,11Z,14Z,17Z)); catalyst: Diacylglycerol O-acyltransferase (Dgat1)

Linked pathways:
Glycolysis via Dihydroxyacetone phosphate

Proteins:
Glycerol-3-phosphate dehydrogenase [NAD(+)] (Gpd1l, D3ZAP9); Glycerol-3-phosphate acyltransferase 2, mitochondrial (Gpat2, D3ZI76); 1-acylglycerol-3-phosphate O-acyltransferase 1; Lipin 2; Diacylglycerol O-acyltransferase 1 (Dgat1, Q9ERM3)

Metabolites:
Coenzyme A; DG(18:2(9Z,12Z)/20:2(11Z,14Z)/0:0); Dihydroxyacetone phosphate; Eicosadienoyl-CoA; Eicosapentaenoyl-CoA; Glycerol 3-phosphate; Hydrogen Ion; LPA(18:2(9Z,12Z)/0:0); Linoleoyl-CoA; NAD; NADH; PA(18:2(9Z,12Z)/20:2(11Z,14Z)); Phosphate; TG(18:2(9Z,12Z)/20:2(11Z,14Z)/20:5(5Z,8Z,11Z,14Z,17Z)); Water

Pathway: De Novo Triacylglycerol Biosynthesis TG(18:2(9Z,12Z)/20:2(11Z,14Z)/20:5(5Z,8Z,11Z,14Z,17Z)) (SMP0090767, PW091787)